One subsystem of 4E07 (sirno/niche_expansion_data), a genome-scale metabolic model of an organism or community that the file does not name: 5 reactions and 4 genes.
The model file names no subsystems; reactions are grouped by the subsystem or pathway that their identifiers have in BiGG, VMH, KEGG or MetaCyc, so a group may be only a fragment of its pathway.

1. Nicotinate-mononucleotide adenylyltransferase, EC 6.3.5.1
   ATP + Deamino-NAD+ + L-Glutamine + H2O -> AMP + L-Glutamate + H+ + NAD+ + Diphosphate  (cytosol)
   Genes: SEED_fig_1060_8_peg_243 or SEED_fig_1060_8_peg_451

2. Nicotinamide ribonucleotide phosphohydrolase, EC 3.1.3.5
   H2O + NMN -> Phosphate + N Ribosylnicotinamide C11H15N2O5  (cytosol)
   Genes: SEED_fig_1060_8_peg_2747

3. Purine nucleoside phosphorylase, EC 2.4.2.1
   Phosphate + N Ribosylnicotinamide C11H15N2O5 <-> H+ + Nicotinamide + Alpha-D-Ribose 1-phosphate  (cytosol)
   Genes: SEED_fig_1060_8_peg_189

4. Nucleotide phosphatase, EC 2.4.2.1
   H+ + Nicotinate + Alpha-D-Ribose 1-phosphate -> Phosphate + Nicotinate D-ribonucleoside  (cytosol)

5. Nicotinate D-ribonucleotide synthase (ATP), EC 2.7.1.173
   ATP + Nicotinate D-ribonucleoside -> ADP + H+ + Nicotinate D-ribonucleotide  (cytosol)
   Genes: SEED_fig_1060_8_peg_2747

Subsystem: NAD Metabolism